marinum_protein (tomstoten/bionetwork_project): Amino sugar and nucleotide sugar metabolism
Organism: an organism or community that the file does not name
6 reactions and 5 genes.
The model file names no subsystems; reactions are grouped by the subsystem or pathway that their identifiers have in BiGG, VMH, KEGG or MetaCyc, so a group may be only a fragment of its pathway.
Gene identifiers with a prefix, such as eat:EAT1b_0958, appear to be sequence matches in KEGG and can belong to other species.

reaction | equation | compartment | EC | gene rule | PMID
rxn15746_c: Protein-N(pai)-phosphohistidine:sugar N(pai)-phosphotransferase | N-Acetylmuramate + Protein N-pros-phosphohistidine <=> 2-acetamido-3-O-[(1R)-1-carboxylatoethyl]-2-deoxy-6-O-phosphonato-beta-D-glucopyranose + Protein histidine | cytosol | 2.7.1.69 | eat:EAT1b_0958 | -
rxn15535_c: Protein-N(pai)-phosphohistidine:sugar N(pai)-phosphotransferase | N-Acetyl-beta-D-glucosamine + Protein N-pros-phosphohistidine <=> N-Acetyl-D-glucosamine 6-phosphate + Protein histidine | cytosol | 2.7.1.69 | miw:EER00_01485 | -
rxn01484_c: N-Acetyl-D-glucosamine-6-phosphate amidohydrolase | N-Acetyl-D-glucosamine 6-phosphate + H2O <=> D-Glucosamine phosphate + Acetate | cytosol | 3.5.1.25 | mans:FRW55_01555 | -
rxn15061_c: D-Glucosamine-6-Phosphate Aminohydrolase (Ketol Isomerizing) | H2O + D-Glucosamine phosphate <=> NH3 + 6-O-phosphonato-beta-D-fructofuranose | cytosol | 3.5.99.6 | stab:STABA_v1c02460 | -
rxn30020_c: Glucosamine-1-Phosphate N-Acetyltransferase | D-Glucosamine1-phosphate + Acetyl-CoA => CoA + H+ + N-Acetyl-D-glucosamine1-phosphate | cytosol | 2.3.1.157 | ean:Eab7_0042 | -
rxn30068_c: Udp-N-Acetylglucosamine Diphosphorylase | N-Acetyl-D-glucosamine1-phosphate + UTP <=> UDP-N-acetylglucosamine + PPi | cytosol | 2.7.7.23 | ean:Eab7_0042 | -

Genes: eat:EAT1b_0958, mans:FRW55_01555, stab:STABA_v1c02460, ean:Eab7_0042, miw:EER00_01485